tRNA charging in Komagataella pastoris
Subsystem of Pichia pastoris genome-scale metabolic model (pkocabas80/iPichia2), a genome-scale metabolic model of Komagataella pastoris. It holds 54 reactions and 46 genes.

1. Alanyl-tRNA synthetase (ALATRSm), EC 6.1.1.7
   atp + l-alanine + trna(ala) -> diphosphate + amp + l-alanyl-trna(ala)  (mitochondria)

2. Cysteinyl-tRNA synthetase (CYSTRSm), EC 6.1.1.16
   atp + l-cysteine + trna(cys) -> diphosphate + amp + l-cysteinyl-trna(cys)  (mitochondria)

3. glutamyl-tRNA(Gln) amidotransferase (GLNTRAT), EC 6.3.5.7
   h2o + l-glutamine + atp + l-glutamyl-trna(gln) -> h+ + phosphate + l-glutamate + adp + l-glutaminyl-trna(gln)  (cytosol)
   Genes: COBRAProtein369 [PAS_chr2-1_0400]

4. Glutamyl-tRNA synthetase (GLUTRS), EC 6.1.1.17, 6.1.1.24
   l-glutamate + atp + trna (glu) -> diphosphate + amp + l-glutamyl-trna(glu)  (cytosol)
   Genes: COBRAProtein272 [PAS_chr1-4_0598]

5. glutamyl-tRNA(Gln) amidotransferase (GLNTRATm), EC 6.3.5.7
   h2o + atp + l-glutamine + l-glutamyl-trna(gln) -> h+ + phosphate + adp + l-glutamate + l-glutaminyl-trna(gln)  (mitochondria)
   Genes: COBRAProtein971 [PAS_chr4_0705]

6. glutamyl-tRNA synthetase, mitochondrial (GLUTRSm), EC 6.1.1.17, 6.1.1.24
   atp + l-glutamate + trna (glu) -> diphosphate + amp + l-glutamyl-trna(glu)  (mitochondria)
   Genes: COBRAProtein64 [PAS_chr1-1_0241]

7. Glutaminyl-tRNA synthetase (GLNTRSm), EC 6.1.1.18
   atp + l-glutamine + trna(gln) -> diphosphate + amp + l-glutaminyl-trna(gln)  (mitochondria)

8. Glycyl-tRNA synthetase (GLYTRSm), EC 6.1.1.14
   atp + glycine + trna(gly) -> diphosphate + amp + glycyl-trna(gly)  (mitochondria)
   Genes: COBRAProtein650 [PAS_chr3_0376]

9. Prolyl-tRNA synthetase (PROTRSm), EC 6.1.1.15
   atp + l-proline + trna(pro) -> diphosphate + amp + l-prolyl-trna(pro)  (mitochondria)
   Genes: COBRAProtein91 [PAS_chr1-1_0391]

10. Seryl-tRNA synthetase (SERTRSm), EC 6.1.1.11
   atp + l-serine + trna(ser) -> diphosphate + amp + l-seryl-trna(ser)  (mitochondria)
   Genes: COBRAProtein184 [PAS_chr1-4_0104]

11. S-Adenosyl-L-methionine:tRNA guanine N2-methyltransferase (TRNAALAMET), EC 2.1.1.32
   trna(ala) + s-adenosyl-l-methionine <-> s-adenosyl-l-homocysteine + trna containing n2-methylguanine  (mitochondria)
   Genes: COBRAProtein304 [PAS_chr2-1_0090]

12. S-Adenosyl-L-methionine:tRNA guanine N2-methyltransferase (TRNAGUAMETm), EC 2.1.1.32
   s-adenosyl-l-methionine + trna guanine <-> s-adenosyl-l-homocysteine + trna containing n2-methylguanine  (mitochondria)
   Genes: COBRAProtein304 [PAS_chr2-1_0090]

13. S-Adenosyl-L-methionine:tRNA guanine N2-methyltransferase (TRNAGUAMETc), EC 2.1.1.32
   s-adenosyl-l-methionine + trna guanine <-> s-adenosyl-l-homocysteine + trna containing n2-methylguanine  (cytosol)
   Genes: COBRAProtein304 [PAS_chr2-1_0090]

14. delta2-isopentenyl-diphosphate:tRNA isopentenyltransferase (TRNADMPPT)
   dimethylallyl diphosphate + trna -> diphosphate + trna containing 6-isopentenyladenosine  (cytosol)
   Genes: COBRAProtein138 [PAS_chr1-3_0185]

15. tRNA-uridine uracilmutase (RNAUUM), EC 5.4.99.12
   trna <-> trnap  (mitochondria)
   Genes: COBRAProtein446 [PAS_chr2-1_0777] or COBRAProtein862 [PAS_chr4_0178] or COBRAProtein304 [PAS_chr2-1_0090]

16. tRNA-uridine uracilmutase (TRNAPSURI), EC 5.4.99.12
   trna uridine <-> trna pseudouridine  (cytosol)
   Genes: COBRAProtein200 [PAS_chr1-4_0212] or COBRAProtein161 [PAS_chr1-3_0271] or COBRAProtein301 [PAS_chr2-1_0067] or COBRAProtein499 [PAS_chr2-2_0149] or COBRAProtein809 [PAS_chr3_1088]

17. tRNA-uridine uracilmutase (TRNAPSURIm), EC 5.4.99.12
   trna uridine <-> trna pseudouridine  (mitochondria)
   Genes: COBRAProtein446 [PAS_chr2-1_0777] or COBRAProtein862 [PAS_chr4_0178]

18. Asp-tRNA(Asn):L-glutamine amido-ligase (ADP-forming) (ASPTRNAQL), EC 6.3.5.6
   h2o + l-glutamine + atp + l-aspartyl-trna(asn) -> phosphate + l-glutamate + adp + l-asparaginyl-trna(asn)  (cytosol)
   Genes: COBRAProtein369 [PAS_chr2-1_0400]

19. Asp-tRNA(Asn):L-glutamine amido-ligase (ADP-forming) (ASPTRNAQLm), EC 6.3.5.6
   h2o + atp + l-glutamine + l-aspartyl-trna(asn) -> phosphate + adp + l-glutamate + l-asparaginyl-trna(asn)  (mitochondria)
   Genes: COBRAProtein971 [PAS_chr4_0705]

20. L-serine:tRNASec ligase (AMP-forming) (SERSECTRSm), EC 6.1.1.11
   atp + l-serine + trna(sec) -> diphosphate + amp + l-seryl-trna(sec)  (cytosol)
   Genes: COBRAProtein249 [PAS_chr1-4_0463]

21. L-serine:tRNASec ligase (AMP-forming) (SERSECTRS), EC 6.1.1.11
   atp + l-serine + trna(sec) -> diphosphate + amp + l-seryl-trna(sec)  (mitochondria)
   Genes: COBRAProtein184 [PAS_chr1-4_0104]

22. Alanyl-tRNA synthetase (ALATRS), EC 6.1.1.7
   atp + l-alanine + trna(ala) -> diphosphate + amp + l-alanyl-trna(ala)  (cytosol)
   Genes: COBRAProtein676 [PAS_chr3_0462]

23. Arginyl-tRNA synthetase (ARGTRS), EC 6.1.1.19
   atp + l-arginine + trna(arg) -> diphosphate + amp + l-arginyl-trna(arg)  (cytosol)
   Genes: COBRAProtein602 [PAS_chr3_0166]

24. Arginyl-tRNA synthetase, mitochondrial (ARGTRSm), EC 6.1.1.19
   atp + l-arginine + trna(arg) -> diphosphate + amp + l-arginyl-trna(arg)  (mitochondria)
   Genes: COBRAProtein602 [PAS_chr3_0166]

25. Asparaginyl-tRNA synthetase (ASNTRS), EC 6.1.1.22
   atp + l-asparagine + trna(asn) -> diphosphate + amp + l-asparaginyl-trna(asn)  (cytosol)
   Genes: COBRAProtein90 [PAS_chr1-1_0390]

26. asparaginyl-tRNA synthetase, miotchondrial (ASNTRSm), EC 6.1.1.22
   atp + l-asparagine + trna(asn) -> diphosphate + amp + l-asparaginyl-trna(asn)  (mitochondria)
   Genes: COBRAProtein92 [PAS_chr1-1_0392]

27. Aspartyl-tRNA synthetase (ASPTRS), EC 6.1.1.12, 6.1.1.23
   atp + l-aspartate + trna(asp) -> diphosphate + amp + l-aspartyl-trna(asp)  (cytosol)
   Genes: COBRAProtein183 [PAS_chr1-4_0095]

28. Aspartyl-tRNA synthetase, mitochondrial (ASPTRSm), EC 6.1.1.12, 6.1.1.23
   atp + l-aspartate + trna(asp) -> diphosphate + amp + l-aspartyl-trna(asp)  (mitochondria)
   Genes: COBRAProtein847 [PAS_chr4_0101]

29. Cysteinyl-tRNA synthetase (CYSTRS), EC 6.1.1.16
   atp + l-cysteine + trna(cys) -> diphosphate + amp + l-cysteinyl-trna(cys)  (cytosol)
   Genes: COBRAProtein258 [PAS_chr1-4_0514]

30. Glutaminyl-tRNA synthetase (GLNTRS), EC 6.1.1.18
   l-glutamine + atp + trna(gln) -> diphosphate + amp + l-glutaminyl-trna(gln)  (cytosol)
   Genes: COBRAProtein632 [PAS_chr3_0285]

31. Glycyl-tRNA synthetase (GLYTRS), EC 6.1.1.14
   atp + glycine + trna(gly) -> diphosphate + amp + glycyl-trna(gly)  (cytosol)
   Genes: COBRAProtein650 [PAS_chr3_0376]

32. Histidyl-tRNA synthetase (HISTRS), EC 6.1.1.21
   atp + l-histidine + trna(his) -> diphosphate + amp + l-histidyl-trna(his)  (cytosol)
   Genes: COBRAProtein156 [PAS_chr1-3_0244]

33. histidyl-tRNA synthetase, mitochondrial (HISTRSm), EC 6.1.1.21
   atp + l-histidine + trna(his) -> diphosphate + amp + l-histidyl-trna(his)  (mitochondria)
   Genes: COBRAProtein156 [PAS_chr1-3_0244]

34. Isoleucyl-tRNA synthetase (ILETRS), EC 6.1.1.5
   atp + l-isoleucine + trna(ile) -> diphosphate + amp + l-isoleucyl-trna(ile)  (cytosol)
   Genes: COBRAProtein972 [PAS_chr4_0709]

35. isoleucyl-tRNA synthetase, mitochondrial (ILETRSm), EC 6.1.1.5
   atp + l-isoleucine + trna(ile) -> diphosphate + amp + l-isoleucyl-trna(ile)  (mitochondria)
   Genes: COBRAProtein315 [PAS_chr2-1_0123]

36. Leucyl-tRNA synthetase (LEUTRS), EC 6.1.1.4
   atp + l-leucine + trna(leu) -> diphosphate + amp + l-leucyl-trna(leu)  (cytosol)
   Genes: COBRAProtein915 [PAS_chr4_0393]

37. leucyl-tRNA synthetase, mitochondrial (LEUTRSm), EC 6.1.1.4
   atp + l-leucine + trna(leu) -> diphosphate + amp + l-leucyl-trna(leu)  (mitochondria)
   Genes: COBRAProtein261 [PAS_chr1-4_0534]

38. Lysyl-tRNA synthetase (LYSTRS), EC 6.1.1.6
   atp + l-lysine + trna(lys) -> diphosphate + amp + l-lysine-trna (lys)  (cytosol)
   Genes: COBRAProtein785 [PAS_chr3_0949]

39. Lysyl-tRNA synthetase, mitochondrial (LYSTRSm), EC 6.1.1.6
   atp + l-lysine + trna(lys) -> diphosphate + amp + l-lysine-trna (lys)  (mitochondria)
   Genes: COBRAProtein28 [PAS_chr1-1_0047]

40. Methionyl-tRNA synthetase (METTRS), EC 6.1.1.10
   atp + l-methionine + trna(met) -> diphosphate + amp + l-methionyl-trna (met)  (cytosol)
   Genes: COBRAProtein358 [PAS_chr2-1_0346]

41. methionyl-tRNA synthetase, mitochondrial (METTRSm), EC 6.1.1.10
   atp + l-methionine + trna(met) -> diphosphate + amp + l-methionyl-trna (met)  (mitochondria)
   Genes: COBRAProtein368 [PAS_chr2-1_0396]

42. Methionyl-tRNA formyltransferase, mitochondrial (FMETTRSm), EC 2.1.2.9
   10-formyltetrahydrofolate + l-methionyl-trna (met) -> h+ + tetrahydrofolate + n-formylmethionyl-trna  (mitochondria)
   Genes: COBRAProtein59 [PAS_chr1-1_0212]

43. Phenylalanyl-tRNA synthetase (PHETRS), EC 6.1.1.20
   atp + l-phenylalanine + trna(phe) -> diphosphate + amp + l-phenylalanyl-trna(phe)  (cytosol)
   Genes: COBRAProtein598 [PAS_chr3_0144] and COBRAProtein886 [PAS_chr4_0276]

44. phenylalanyl-tRNA synthetase, mitochondrial (PHETRSm), EC 6.1.1.20
   atp + l-phenylalanine + trna(phe) -> diphosphate + amp + l-phenylalanyl-trna(phe)  (mitochondria)
   Genes: COBRAProtein265 [PAS_chr1-4_0558]

45. Prolyl-tRNA synthetase (PROTRS), EC 6.1.1.15
   atp + l-proline + trna(pro) -> diphosphate + amp + l-prolyl-trna(pro)  (cytosol)
   Genes: COBRAProtein512 [PAS_chr2-2_0209] or COBRAProtein91 [PAS_chr1-1_0391]

46. Seryl-tRNA synthetase (SERTRS), EC 6.1.1.11
   atp + l-serine + trna(ser) -> diphosphate + amp + l-seryl-trna(ser)  (cytosol)
   Genes: COBRAProtein184 [PAS_chr1-4_0104] or COBRAProtein249 [PAS_chr1-4_0463]

47. Threonyl-tRNA synthetase (THRTRS), EC 6.1.1.3
   atp + l-threonine + trna(thr) -> diphosphate + amp + l-threonyl-trna(thr)  (cytosol)
   Genes: COBRAProtein518 [PAS_chr2-2_0238]

48. threonyl-tRNA synthetase, mitochondrial (THRTRSm), EC 6.1.1.3
   atp + l-threonine + trna(thr) -> diphosphate + amp + l-threonyl-trna(thr)  (mitochondria)
   Genes: COBRAProtein417 [PAS_chr2-1_0673]

49. Tryptophanyl-tRNA synthetase (TRPTRS), EC 6.1.1.2
   atp + l-tryptophan + trna(trp) -> diphosphate + amp + l-tryptophanyl-trna(trp)  (cytosol)
   Genes: COBRAProtein601 [PAS_chr3_0165]

50. Tryptophanyl-tRNA synthetase, mitochondrial (TRPTRSm), EC 6.1.1.2
   atp + l-tryptophan + trna(trp) -> diphosphate + amp + l-tryptophanyl-trna(trp)  (mitochondria)
   Genes: COBRAProtein519 [PAS_chr2-2_0245]

51. tyrosyl-tRNA synthetase (TYRTRS), EC 6.1.1.1
   atp + l-tyrosine + trna(tyr) -> diphosphate + amp + l-tyrosyl-trna(tyr)  (cytosol)
   Genes: COBRAProtein940 [PAS_chr4_0522]

52. tyrosyl-tRNA synthetase, mitochondrial (TYRTRSm), EC 6.1.1.1
   atp + l-tyrosine + trna(tyr) -> diphosphate + amp + l-tyrosyl-trna(tyr)  (mitochondria)
   Genes: COBRAProtein813 [PAS_chr3_1110]

53. Valyl-tRNA synthetase (VALTRS), EC 6.1.1.9
   atp + l-valine + trna(val) -> diphosphate + amp + l-valyl-trna(val)  (cytosol)
   Genes: COBRAProtein735 [PAS_chr3_0754]

54. valyl-tRNA synthetase, mitochondrial (VALTRSm), EC 6.1.1.9
   atp + l-valine + trna(val) -> diphosphate + amp + l-valyl-trna(val)  (mitochondria)
   Genes: COBRAProtein735 [PAS_chr3_0754]

Genes: COBRAProtein369, COBRAProtein971, COBRAProtein650, COBRAProtein91, COBRAProtein184, COBRAProtein304, COBRAProtein138, COBRAProtein446, COBRAProtein862, COBRAProtein200, COBRAProtein161, COBRAProtein301, COBRAProtein499, COBRAProtein809, COBRAProtein249, COBRAProtein676, COBRAProtein602, COBRAProtein90, COBRAProtein92, COBRAProtein183, COBRAProtein847, COBRAProtein258, COBRAProtein59, COBRAProtein632, COBRAProtein272, COBRAProtein64, COBRAProtein156, COBRAProtein972, COBRAProtein315, COBRAProtein915, COBRAProtein261, COBRAProtein785, COBRAProtein28, COBRAProtein358, COBRAProtein368, COBRAProtein598, COBRAProtein886, COBRAProtein265, COBRAProtein512, COBRAProtein518, COBRAProtein417, COBRAProtein601, COBRAProtein519, COBRAProtein940, COBRAProtein813, COBRAProtein735